0349f526-7816-4a7d-9967-1f75dd9ff00a (blhansen/GEM_method_review): beta-Alanine metabolism
Organism: an organism or community that the file does not name
6 reactions and 15 genes.
The model file names no subsystems; reactions are grouped by the subsystem or pathway that their identifiers have in BiGG, VMH, KEGG or MetaCyc, so a group may be only a fragment of its pathway.

1. 3-Aminopropanoate:2-oxoglutarate aminotransferase (m), EC 2.6.1.19, 2.6.1.55
   2-oxoglutarate(2-) + beta-alanine <=> L-glutamate(1-) + 3-oxopropanoate  (mitochondrion)
   Genes: HGNC:23

2. Propenoyl-CoA hydrolase (m), EC 4.2.1.116, 4.2.1.17
   H2O + acryloyl-CoA(4-) => 3-hydroxypropanoyl-CoA(4-)  (mitochondrion)
   Genes: HGNC:3151 or HGNC:3247 or (HGNC:4801 and HGNC:4803) or HGNC:890

3. 3-hydroxyisobutyryl-CoA hydrolase beta-Alanine metabolism / Propanoate metabolism EC:3.1.2.4
   3-hydroxypropanoyl-CoA(4-) + H2O => 3-hydroxypropionate + coenzyme A(4-) + H+  (mitochondrion)
   Genes: HGNC:4908

4. Spermidine:(acceptor) oxidoreductase
   H2O + dioxygen + spermidine(3+) => trimethylenediaminium + 4-ammoniobutanal + hydrogen peroxide  (cytoplasm)

5. 1,3-Diaminopropane:oxygen oxidoreductase (deaminating)
   trimethylenediaminium + H2O + dioxygen => 3-aminopropanal + hydrogen peroxide + ammonium  (cytoplasm)
   Genes: HGNC:549 or HGNC:550 or HGNC:80

6. beta-Aminopropion aldehyde:NAD+ oxidoreductase
   3-aminopropanal + H2O + NAD(1-) => beta-alanine + 2 H+ + NADH(2-)  (cytoplasm)
   Genes: HGNC:15472 or HGNC:402 or HGNC:403 or HGNC:412 or HGNC:877

Genes: HGNC:549, HGNC:550, HGNC:80, HGNC:23, HGNC:15472, HGNC:402, HGNC:403, HGNC:412, HGNC:877, HGNC:3151, HGNC:3247, HGNC:4801, HGNC:4803, HGNC:890, HGNC:4908